One subsystem of EMBL GEMs Lactobacillus paracasei ATCC 334, a genome-scale metabolic model of Lactobacillus paracasei ATCC 334: 4 reactions and 2 genes.
The model file names no subsystems; reactions are grouped by the subsystem or pathway that their identifiers have in BiGG, VMH, KEGG or MetaCyc, so a group may be only a fragment of its pathway.

- H2O + NMN -> Phosphate + N Ribosylnicotinamide C11H15N2O5 in the cytosol. Nicotinamide ribonucleotide phosphohydrolase (EC 3.1.3.5), encoded by YP_806097.1.
- Phosphate + N Ribosylnicotinamide C11H15N2O5 <-> H+ + Nicotinamide + Alpha-D-Ribose 1-phosphate in the cytosol. Purine nucleoside phosphorylase (EC 2.4.2.1), encoded by YP_805582.1.
- H+ + Nicotinate + Alpha-D-Ribose 1-phosphate -> Phosphate + Nicotinate D-ribonucleoside in the cytosol. Nucleotide phosphatase (EC 2.4.2.1), no gene assigned.
- ATP + Nicotinate D-ribonucleoside -> ADP + H+ + Nicotinate D-ribonucleotide in the cytosol. Nicotinate D-ribonucleotide synthase (ATP) (EC 2.7.1.173), encoded by YP_806097.1.

Subsystem: NAD Metabolism